HNC47_without_fbc (Kange2014/dGSMEF): Valine, leucine, and isoleucine metabolism
Organism: an organism or community that the file does not name
18 reactions and 16 genes.
The model file names no subsystems; reactions are grouped by the subsystem or pathway that their identifiers have in BiGG, VMH, KEGG or MetaCyc, so a group may be only a fragment of its pathway.

- (R)-2,3-Dihydroxy-3-methylbutanoate -> H2O + 3-Methyl-2-oxobutanoate in the cytosol. Dihydroxy-acid dehydratase (2,3-dihydroxy-3-methylbutanoate) (EC 4.2.1.9), encoded by HNC47_03723.
- Acetyl-CoA + H2O + 3-Methyl-2-oxobutanoate -> Coenzyme A + 3-Carboxy-3-hydroxy-4-methylpentanoate + H+ in the cytosol. 2-isopropylmalate synthase (EC 2.3.3.13), encoded by HNC47_00080.
- 2-Isopropylmaleate + H2O <-> 3-Carboxy-3-hydroxy-4-methylpentanoate in the cytosol. 2-isopropylmalate hydratase (EC 4.2.1.33), encoded by HNC47_00077 and HNC47_00078.
- 2-Oxoglutarate + L-Valine <-> L-Glutamate + 3-Methyl-2-oxobutanoate in the cytosol. Valine transaminase (EC 2.6.1.42, 2.6.1.6), encoded by HNC47_03722.
- L-Alanine + 3-Methyl-2-oxobutanoate <-> L-Valine + Pyruvate in the cytosol. Valine-pyruvate aminotransferase (EC 2.6.1.66), encoded by HNC47_03494.
- 2-Oxobutanoate + Pyruvate + H+ -> CO2 + (S)-2-Aceto-2-hydroxybutanoate in the cytosol. 2-aceto-2-hydroxybutanoate synthase (EC 2.2.1.6), encoded by (HNC47_03619 and HNC47_03620) or (HNC47_00083 and HNC47_00084).
- (S)-2-Aceto-2-hydroxybutanoate + Nicotinamide adenine dinucleotide phosphate - reduced + H+ <-> (R)-2,3-Dihydroxy-3-methylpentanoate + Nicotinamide adenine dinucleotide phosphate in the cytosol. Ketol-acid reductoisomerase (2-Acetolactate) (EC 1.1.1.86), encoded by HNC47_03726.
- (R)-2,3-Dihydroxy-3-methylpentanoate -> (S)-3-Methyl-2-oxopentanoate + H2O in the cytosol. Dihydroxy-acid dehydratase (2,3-dihydroxy-3-methylpentanoate) (EC 4.2.1.9), encoded by HNC47_03723.
- 2-Oxoglutarate + L-Isoleucine <-> L-Glutamate + (S)-3-Methyl-2-oxopentanoate in the cytosol. Isoleucine transaminase (EC 2.6.1.42), encoded by HNC47_03722.
- L-Glutamate + 4-Methyl-2-oxopentanoate -> 2-Oxoglutarate + L-Leucine in the cytosol. Leucine transaminase (irreversible) (EC 2.6.1.42, 2.6.1.6, 2.6.1.67), encoded by HNC47_03722 or HNC47_04042.
- H+ + 2 Pyruvate -> CO2 + (S)-2-Acetolactate in the cytosol. Acetolactate synthase (EC 2.2.1.6), encoded by (HNC47_03619 and HNC47_03620) or (HNC47_00083 and HNC47_00084).
- (R)-2,3-Dihydroxy-3-methylbutanoate + Nicotinamide adenine dinucleotide phosphate <-> Nicotinamide adenine dinucleotide phosphate - reduced + (S)-2-Acetolactate + H+ in the cytosol. Ketol-acid reductoisomerase (2,3-dihydroxy-3-methylbutanoate) (EC 1.1.1.383, 1.1.1.86), encoded by HNC47_03726.
- L-Alanine + 3-Methyl-2-oxobutanoate <-> L-Valine + Pyruvate in the cytosol. Valine-pyruvate aminotransferase (EC 2.6.1.66), encoded by HNC47_03494.
- 3-Carboxy-2-hydroxy-4-methylpentanoate + Nicotinamide adenine dinucleotide -> 3-Carboxy-4-methyl-2-oxopentanoate + H+ + Nicotinamide adenine dinucleotide - reduced in the cytosol. 3-isopropylmalate dehydrogenase (EC 1.1.1.85), encoded by HNC47_00079.
- 3-Carboxy-4-methyl-2-oxopentanoate + H+ -> CO2 + 4-Methyl-2-oxopentanoate in the cytosol. 2-Oxo-4-methyl-3-carboxypentanoate decarboxylation (EC 1.1.1.85), spontaneous (no gene).
- 3-Carboxy-2-hydroxy-4-methylpentanoate <-> 2-Isopropylmaleate + H2O in the cytosol. 3-isopropylmalate dehydratase (EC 4.2.1.33), encoded by HNC47_00077 and HNC47_00078.
- L-Threonine -> Ammonium + 2-Oxobutanoate in the cytosol. L-threonine deaminase (EC 4.3.1.19), encoded by HNC47_03020 or HNC47_03724.
- H2O + (S)-3-Hydroxyisobutyryl-CoA -> 3-Hydroxy-2-methylpropanoate + H+ + Coenzyme A in the cytosol. 3-hydroxyisobutyryl-CoA hydrolase (EC 3.1.2.4), encoded by HNC47_04204.